# Cardiolipin Biosynthesis CL(8:0/14:0/i-15:0/25:0) (SMP0674662)

Organism: Rattus norvegicus
Category: Metabolite Pathway / Metabolic
Propagated by homology from SMP0230403

## Summary
Cardiolipin (CL) is an important component of the inner mitochondrial membrane where it constitutes about 20% of the total lipid composition. It is essential for the optimal function of numerous enzymes that are involved in mitochondrial energy metabolism (Wikipedia). Cardiolipin biosynthesis occurs mainly in the mitochondria, but there also exists an alternative synthesis route for CDP-diacylglycerol that takes place in the endoplasmic reticulum. This second route may supplement this pathway. All membrane-localized enzymes are coloured dark green in the image. First, dihydroxyacetone phosphate (or glycerone phosphate) from glycolysis is used by the cytosolic enzyme glycerol-3-phosphate dehydrogenase [NAD(+)] to synthesize sn-glycerol 3-phosphate. Second, the mitochondrial outer membrane enzyme glycerol-3-phosphate acyltransferase esterifies an acyl-group to the sn-1 position of sn-glycerol 3-phosphate to form 1-acyl-sn-glycerol 3-phosphate (lysophosphatidic acid or LPA). Third, the enzyme 1-acyl-sn-glycerol-3-phosphate acyltransferase converts LPA into phosphatidic acid (PA or 1,2-diacyl-sn-glycerol 3-phosphate) by esterifying an acyl-group to the sn-2 position of the glycerol backbone. PA is then transferred to the inner mitochondrial membrane to continue cardiolipin synthesis. Fourth, magnesium-dependent phosphatidate cytidylyltransferase catalyzes the conversion of PA into CDP-diacylglycerol. Fifth, CDP-diacylglycerol--glycerol-3-phosphate 3-phosphatidyltransferase synthesizes phosphatidylglycerophosphate (PGP). Sixth, phosphatidylglycerophosphatase and protein-tyrosine phosphatase dephosphorylates PGP to form phosphatidylglycerol (PG). Last, cardiolipin synthase catalyzes the synthesis of cardiolipin by transferring a phosphatidyl group from a second CDP-diacylglycerol to PG. It requires a divalent metal cation cofactor.

## References
PMID 15057822, PMID 22673903, PMID 15489334, PMID 15632090